Ubiquinone and other terpenoid-quinone biosynthesis in Acidovorax ebreus (strain TPSY)
Subsystem of Path2Models BMID000000141422, a genome-scale metabolic model of Acidovorax ebreus (strain TPSY). It holds 20 reactions and 20 genes.
The model assigns no subsystems; reactions are grouped by the KEGG pathway of their KEGG reaction, so a group may be only a fragment of its pathway. Arrows are two-way because the pipeline did not curate directions.

1. S-adenosyl-L-methionine:3-polyprenylcatechol 1-O-methyltransferase, EC 2.1.1.222
   H(+) + S-adenosyl-L-homocysteine + 2-Polyprenyl-6-methoxyphenol <=> S-adenosyl-L-methionine + 2-Polyprenyl-6-hydroxyphenol  (intracellular)
   Genes: Dtpsy_1398

2. 2-polyprenylphenol,NADPH:oxygen oxidoreductase (6-hydroxylating)
   H2O + NADP(+) + 2-Polyprenyl-6-hydroxyphenol <=> H(+) + dioxygen + 2-Polyprenylphenol + NADPH  (intracellular)
   Genes: Dtpsy_0799

3. 4-hydroxy-3-polyprenylbenzoate carboxy-lyase, EC 4.1.1.-
   H(+) + 4-Hydroxy-3-polyprenylbenzoate <=> CO(2) + 2-Polyprenylphenol  (intracellular)
   Genes: Dtpsy_2577 or Dtpsy_2578

4. 3-octaprenyl-4-hydroxybenzoate carboxy-lyase, EC 4.1.1.-
   H(+) + 4-hydroxy-3-octaprenylbenzoate <=> CO(2) + 2-octaprenylphenol  (intracellular)
   Genes: Dtpsy_2577 or Dtpsy_2578 or MetaCyc_GHOO_2620_MONOMER or MetaCyc_GHOO_2621_MONOMER

5. R04987, EC 1.14.13.-
   3-(all-trans-octaprenyl)benzene-1,2-diol + H2O + NADP(+) <=> H(+) + 2-octaprenylphenol + dioxygen + NADPH  (intracellular)
   Genes: Dtpsy_0799 or MetaCyc_GHOO_803_MONOMER

6. 4-Hydroxyphenylpyruvate:oxygen oxidoreductase (hydroxylating,decarboxylating), EC 1.13.11.27
   CO(2) + homogentisate <=> 3-(4-hydroxyphenyl)pyruvate + dioxygen  (intracellular)
   Genes: Dtpsy_0536 or MetaCyc_GHOO_538_MONOMER

7. L-tyrosine:2-oxoglutarate aminotransferase, EC 2.6.1.1, 2.6.1.5, 2.6.1.57, 2.6.1.9
   2-oxoglutarate + L-tyrosine zwitterion <=> 3-(4-hydroxyphenyl)pyruvate + L-glutamate  (intracellular)
   Genes: Dtpsy_0729 or Dtpsy_2532 or Dtpsy_1635 or MetaCyc_GHOO_2603_MONOMER or MetaCyc_GHOO_1663_MONOMER

8. R08775, EC 1.14.13.-
   H2O + NADP(+) + 2-Polyprenyl-3-methyl-5-hydroxy-6-methoxy-1,4-benzoquinone <=> H(+) + dioxygen + NADPH + 2-Polyprenyl-3-methyl-6-methoxy-1,4-benzoquinone  (intracellular)
   Genes: Dtpsy_0660

9. R08774, EC 2.1.1.201
   S-adenosyl-L-homocysteine + 2-Polyprenyl-3-methyl-6-methoxy-1,4-benzoquinone <=> S-adenosyl-L-methionine + 2-Polyprenyl-6-methoxy-1,4-benzoquinone  (intracellular)
   Genes: Dtpsy_0796

10. S-adenosyl-L-methionine:3-(all-trans-octaprenyl)benzene-1,2-diol 2-O-methyltransferase, EC 2.1.1.222, 2.1.1.64
   H(+) + 2-methoxy-6-(all-trans-octaprenyl)phenol + S-adenosyl-L-homocysteine <=> S-adenosyl-L-methionine + 3-(all-trans-octaprenyl)benzene-1,2-diol  (intracellular)
   Genes: Dtpsy_1398 or MetaCyc_GHOO_1635_MONOMER or MetaCyc_GHOO_1637_MONOMER or MetaCyc_GHOO_3381_MONOMER

11. R08781, EC 2.1.1.114, 2.1.1.64
   S-adenosyl-L-homocysteine + Ubiquinone <=> S-adenosyl-L-methionine + 2-Polyprenyl-3-methyl-5-hydroxy-6-methoxy-1,4-benzoquinone  (intracellular)
   Genes: Dtpsy_1398

12. R05614, EC 2.1.1.64
   H(+) + S-adenosyl-L-homocysteine + Ubiquinone-8 <=> S-adenosyl-L-methionine + 5-hydroxy-6-methoxy-3-methyl-2-octaprenyl-1,4-benzoquinone  (intracellular)
   Genes: Dtpsy_1398

13. R06859, EC 2.1.1.163
   H(+) + Phylloquinone + S-adenosyl-L-homocysteine <=> S-adenosyl-L-methionine + demethylphylloquinone  (intracellular)
   Genes: Dtpsy_0796

14. S-adenosyl-L-methione:demethylmenaquinone methyltransferase, EC 2.1.1.163
   H(+) + S-adenosyl-L-homocysteine + Menaquinone <=> S-adenosyl-L-methionine + 2-Demethylmenaquinone  (intracellular)
   Genes: Dtpsy_0796

15. methyltransferase, EC 2.1.1.163, 2.1.1.201
   H(+) + S-adenosyl-L-homocysteine + 2-Octaprenyl-3-methyl-6-methoxy-1,4-benzoquinone <=> S-adenosyl-L-methionine + 6-methoxy-2-octaprenyl-1,4-benzoquinone  (intracellular)
   Genes: Dtpsy_0796

16. R04984, EC 1.14.13.-
   H(+) + H2O + NADP(+) + 2-Hexaprenyl-3-methyl-5-hydroxy-6-methoxy-1,4-benzoquinone <=> H(+) + dioxygen + NADPH + 2-Hexaprenyl-3-methyl-6-methoxy-1,4-benzoquinone  (intracellular)
   Genes: Dtpsy_0660

17. Polyisopentenylpyrolinate:4-hydroxybenzoate nonaprenyltransferase, EC 2.5.1.-, 2.5.1.39
   H(+) + diphosphate(3-) + 4-Hydroxy-3-polyprenylbenzoate <=> 4-hydroxybenzoate + all-trans-Polyprenyl diphosphate  (intracellular)
   Genes: Dtpsy_0371

18. all-trans-octaprenyl-diphosphate:4-hydroxybenzoate 3-octaprenyltransferase, EC 2.5.1.-, 2.5.1.39
   4-hydroxybenzoate + all-trans-Octaprenyl diphosphate <=> diphosphate(3-) + 4-hydroxy-3-octaprenylbenzoate  (intracellular)
   Genes: Dtpsy_0371

19. solanesyl-diphosphate:4-hydroxybenzoate nonaprenyltransferase, EC 2.5.1.39
   H(+) + diphosphate(3-) + nonaprenyl-4-hydroxybenzoate <=> 4-hydroxybenzoate + Solanesyl diphosphate  (intracellular)

20. R05616, EC 2.5.1.-, 2.5.1.39
   all-trans-Hexaprenyl diphosphate + 4-hydroxybenzoate <=> diphosphate(3-) + 3-hexaprenyl-4-hydroxybenzoate  (intracellular)